A KEGG organism pathway
Organism: Streptococcus suis A7 (serotype 2) (Prokaryotes > Bacteria > Bacilli > Streptococcus)
Derived from the reference map by orthology, which does not show that the pathway is active here.

Reactions:
  UDP-N-acetyl-alpha-D-glucosamine => UDP-N-acetyl-3-(1-carboxyvinyl)-D-glucosamine. Phosphoenolpyruvate + UDP-N-acetyl-alpha-D-glucosamine <=> UDP-N-acetyl-3-(1-carboxyvinyl)-D-glucosamine + Orthophosphate (R00660, EC 2.5.1.7). Catalysed by UDP-N-acetylglucosamine 1-carboxyvinyltransferase: SSUA7_1024, murZ (SSUA7_1451).
  UDP-N-acetyl-3-(1-carboxyvinyl)-D-glucosamine => UDP-N-acetylmuramate. UDP-N-acetylmuramate + NAD+ <=> UDP-N-acetyl-3-(1-carboxyvinyl)-D-glucosamine + NADH + H+ (R03191, EC 1.3.1.98). Catalysed by UDP-N-acetylmuramate dehydrogenase: murB (SSUA7_0746).
  UDP-N-acetylmuramate => UDP-N-acetylmuramoyl-L-alanine. ATP + UDP-N-acetylmuramate + L-Alanine <=> ADP + Orthophosphate + UDP-N-acetylmuramoyl-L-alanine (R03193, EC 6.3.2.8). Catalysed by UDP-N-acetylmuramate--alanine ligase: murC (SSUA7_1550).
  UDP-N-acetylmuramoyl-L-alanine => UDP-N-acetylmuramoyl-L-alanyl-D-glutamate. ATP + UDP-N-acetylmuramoyl-L-alanine + D-Glutamate <=> ADP + Orthophosphate + UDP-N-acetylmuramoyl-L-alanyl-D-glutamate (R02783, EC 6.3.2.9). Catalysed by UDP-N-acetylmuramoylalanine--D-glutamate ligase: murD (SSUA7_0434).
  UDP-N-acetylmuramoyl-L-alanyl-D-glutamate => UDP-N-acetylmuramoyl-L-alanyl-gamma-D-glutamyl-L-lysine. ATP + UDP-N-acetylmuramoyl-L-alanyl-D-glutamate + L-Lysine <=> ADP + Orthophosphate + UDP-N-acetylmuramoyl-L-alanyl-gamma-D-glutamyl-L-lysine (R02786, EC 6.3.2.7). Catalysed by UDP-N-acetylmuramoyl-L-alanyl-D-glutamate-L-lysine ligase: murE (SSUA7_0606).
  UDP-N-acetylmuramoyl-L-alanyl-gamma-D-glutamyl-L-lysine + D-Alanyl-D-alanine => UDPMurNAc(oyl-L-Ala-D-gamma-Glu-L-Lys-D-Ala-D-Ala). ATP + UDP-N-acetylmuramoyl-L-alanyl-gamma-D-glutamyl-L-lysine + D-Alanyl-D-alanine <=> ADP + Orthophosphate + UDPMurNAc(oyl-L-Ala-D-gamma-Glu-L-Lys-D-Ala-D-Ala) (R04573, EC 6.3.2.10). Catalysed by UDP-N-acetylmuramoyl-tripeptide--D-alanyl-D-alanine ligase: SSUA7_1194.
  UDPMurNAc(oyl-L-Ala-D-gamma-Glu-L-Lys-D-Ala-D-Ala) + di-trans,poly-cis-Undecaprenyl phosphate => MurAc(oyl-L-Ala-D-gamma-Glu-L-Lys-D-Ala-D-Ala)-diphospho-undecaprenol. UDPMurNAc(oyl-L-Ala-D-gamma-Glu-L-Lys-D-Ala-D-Ala) + di-trans,poly-cis-Undecaprenyl phosphate <=> UMP + MurAc(oyl-L-Ala-D-gamma-Glu-L-Lys-D-Ala-D-Ala)-diphospho-undecaprenol (R05629, EC 2.7.8.13). Catalysed by phospho-N-acetylmuramoyl-pentapeptide-transferase: mraY (SSUA7_1568).
  MurAc(oyl-L-Ala-D-gamma-Glu-L-Lys-D-Ala-D-Ala)-diphospho-undecaprenol => Undecaprenyl-diphospho-N-acetylmuramoyl-(N-acetylglucosamine)-L-alanyl-gamma-D-glutamyl-L-lysyl-D-alanyl-D-alanine. MurAc(oyl-L-Ala-D-gamma-Glu-L-Lys-D-Ala-D-Ala)-diphospho-undecaprenol + UDP-N-acetyl-alpha-D-glucosamine <=> Undecaprenyl-diphospho-N-acetylmuramoyl-(N-acetylglucosamine)-L-alanyl-gamma-D-glutamyl-L-lysyl-D-alanyl-D-alanine + UDP (R05662, EC 2.4.1.227). Catalysed by UDP-N-acetylglucosamine--N-acetylmuramyl-(pentapeptide) pyrophosphoryl-undecaprenol N-acetylglucosamine transferase: murG (SSUA7_0435).
  Undecaprenyl-diphospho-N-acetylmuramoyl-(N-acetylglucosamine)-L-alanyl-gamma-D-glutamyl-L-lysyl-D-alanyl-D-alanine => Undecaprenyl-diphospho-N-acetylmuramoyl-(N-acetylglucosamine)-L-alanyl-D-isoglutaminyl-L-lysyl-D-alanyl-D-alanine. ATP + Undecaprenyl-diphospho-N-acetylmuramoyl-(N-acetylglucosamine)-L-alanyl-gamma-D-glutamyl-L-lysyl-D-alanyl-D-alanine + Ammonia <=> ADP + Orthophosphate + Undecaprenyl-diphospho-N-acetylmuramoyl-(N-acetylglucosamine)-L-alanyl-D-isoglutaminyl-L-lysyl-D-alanyl-D-alanine (R05030, EC 6.3.5.13). Catalysed by lipid II isoglutaminyl synthase (glutamine-hydrolysing): SSUA7_1309; lipid II isoglutaminyl synthase (glutamine-hydrolysing): SSUA7_1308.
  UDP-N-acetylmuramoyl-L-alanyl-gamma-D-glutamyl-meso-2,6-diaminopimelate + D-Alanyl-D-alanine => UDP-N-acetylmuramoyl-L-alanyl-D-glutamyl-6-carboxy-L-lysyl-D-alanyl-D-alanine. ATP + UDP-N-acetylmuramoyl-L-alanyl-gamma-D-glutamyl-meso-2,6-diaminopimelate + D-Alanyl-D-alanine <=> ADP + Orthophosphate + UDP-N-acetylmuramoyl-L-alanyl-D-glutamyl-6-carboxy-L-lysyl-D-alanyl-D-alanine (R04617, EC 6.3.2.10). Catalysed by UDP-N-acetylmuramoyl-tripeptide--D-alanyl-D-alanine ligase: SSUA7_1194.
  UDP-N-acetylmuramoyl-L-alanyl-D-glutamyl-6-carboxy-L-lysyl-D-alanyl-D-alanine + di-trans,poly-cis-Undecaprenyl phosphate => Undecaprenyl-diphospho-N-acetylmuramoyl-L-alanyl-D-glutamyl-meso-2,6-diaminopimeloyl-D-alanyl-D-alanine. UDP-N-acetylmuramoyl-L-alanyl-D-glutamyl-6-carboxy-L-lysyl-D-alanyl-D-alanine + di-trans,poly-cis-Undecaprenyl phosphate <=> UMP + Undecaprenyl-diphospho-N-acetylmuramoyl-L-alanyl-D-glutamyl-meso-2,6-diaminopimeloyl-D-alanyl-D-alanine (R05630, EC 2.7.8.13). Catalysed by phospho-N-acetylmuramoyl-pentapeptide-transferase: mraY.
  Undecaprenyl-diphospho-N-acetylmuramoyl-L-alanyl-D-glutamyl-meso-2,6-diaminopimeloyl-D-alanyl-D-alanine => Undecaprenyl-diphospho-N-acetylmuramoyl-(N-acetylglucosamine)-L-alanyl-D-glutamyl-meso-2,6-diaminopimeloyl-D-alanyl-D-alanine. Undecaprenyl-diphospho-N-acetylmuramoyl-L-alanyl-D-glutamyl-meso-2,6-diaminopimeloyl-D-alanyl-D-alanine + UDP-N-acetyl-alpha-D-glucosamine <=> Undecaprenyl-diphospho-N-acetylmuramoyl-(N-acetylglucosamine)-L-alanyl-D-glutamyl-meso-2,6-diaminopimeloyl-D-alanyl-D-alanine + UDP (R05032, EC 2.4.1.227). Catalysed by UDP-N-acetylglucosamine--N-acetylmuramyl-(pentapeptide) pyrophosphoryl-undecaprenol N-acetylglucosamine transferase: murG.
  UDP-N-acetyl-3-(1-carboxyvinyl)-D-glucosamine => UDP-N-acetylmuramate. UDP-N-acetylmuramate + NADP+ <=> UDP-N-acetyl-3-(1-carboxyvinyl)-D-glucosamine + NADPH + H+ (R03192, EC 1.3.1.98). Catalysed by UDP-N-acetylmuramate dehydrogenase: murB.
  D-Alanine <=> D-Alanyl-D-alanine. ATP + 2 D-Alanine <=> ADP + Orthophosphate + D-Alanyl-D-alanine (R01150, EC 6.3.2.4). Catalysed by D-alanine-D-alanine ligase: ddlA (SSUA7_1196).
  di-trans,poly-cis-Undecaprenol => di-trans,poly-cis-Undecaprenyl phosphate. ATP + di-trans,poly-cis-Undecaprenol <=> ADP + di-trans,poly-cis-Undecaprenyl phosphate (R05626, EC 2.7.1.66). Catalysed by undecaprenol kinase: SSUA7_1240.
  trans,trans-Farnesyl diphosphate => di-trans,poly-cis-Undecaprenyl diphosphate. trans,trans-Farnesyl diphosphate + 8 Isopentenyl diphosphate <=> di-trans,poly-cis-Undecaprenyl diphosphate + 8 Diphosphate (R06447, EC 2.5.1.31). Catalysed by undecaprenyl diphosphate synthase: SSUA7_1784.

Other genes on the map:
  SSUA7_0373: membrane carboxypeptidase (penicillin-binding protein) [K05366; EC 2.4.99.28, 3.4.16.4]
  SSUA7_1807: penicillin-binding protein 2A [K12555; EC 2.4.99.28, 3.4.16.4]
  SSUA7_0482: cell division membrane protein [K03588; EC 2.4.99.28]
  SSUA7_1346: rod shape determining protein [K05837; EC 2.4.99.28]
  SSUA7_1689: D-alanyl-D-alanine carboxypeptidase [K07258; EC 3.4.16.4]
  SSUA7_0695: D-alanyl-D-alanine carboxypeptidase [K07260; EC 3.4.17.14]
  SSUA7_0117: membrane carboxypeptidase (penicillin-binding protein) [K03693]
  penA (SSUA7_1198): penicillin-binding protein 2b [K00687]
  SSUA7_1569: cell division protein FtsI/penicillin-binding protein 2 [K12556]

Compounds on the reference map, across all species:
UDP-N-acetyl-alpha-D-glucosamine; D-Alanine; trans,trans-Farnesyl diphosphate; UDP-N-acetylmuramoyl-L-alanyl-D-glutamate; D-Alanyl-D-alanine; UDP-N-acetylmuramate; UDP-N-acetylmuramoyl-L-alanine; di-trans,poly-cis-Undecaprenyl diphosphate; UDP-N-acetyl-3-(1-carboxyvinyl)-D-glucosamine; UDPMurNAc(oyl-L-Ala-D-gamma-Glu-L-Lys-D-Ala-D-Ala); MurAc(oyl-L-Ala-D-gamma-Glu-L-Lys-D-Ala-D-Ala)-diphospho-undecaprenol; UDP-N-acetylmuramoyl-L-alanyl-gamma-D-glutamyl-meso-2,6-diaminopimelate; UDP-N-acetylmuramoyl-L-alanyl-D-glutamyl-6-carboxy-L-lysyl-D-alanyl-D-alanine; UDP-N-acetylmuramoyl-L-alanyl-gamma-D-glutamyl-L-lysine; Undecaprenyl-diphospho-N-acetylmuramoyl-(N-acetylglucosamine)-L-alanyl-gamma-D-glutamyl-L-lysyl-D-alanyl-D-alanine; Undecaprenyl-diphospho-N-acetylmuramoyl-(N-acetylglucosamine)-L-alanyl-D-isoglutaminyl-L-lysyl-D-alanyl-D-alanine; Undecaprenyl-diphospho-N-acetylmuramoyl-(N-acetylglucosamine)-L-alanyl-D-isoglutaminyl-L-lysyl-(glycyl)5-D-alanyl-D-alanine; Crosslinked peptidoglycan; Undecaprenyl-diphospho-N-acetylmuramoyl-L-alanyl-D-glutamyl-meso-2,6-diaminopimeloyl-D-alanyl-D-alanine; Undecaprenyl-diphospho-N-acetylmuramoyl-(N-acetylglucosamine)-L-alanyl-D-glutamyl-meso-2,6-diaminopimeloyl-D-alanyl-D-alanine; Undecaprenyl-diphospho-N-acetylmuramoyl-(N-acetylglucosamine)-L-alanyl-D-isoglutaminyl-L-lysyl-(glycyl)-D-alanyl-D-alanine; Undecaprenyl-diphospho-N-acetylmuramoyl-(N-acetylglucosamine)-L-alanyl-D-isoglutaminyl-L-lysyl-(glycyl)3-D-alanyl-D-alanine; Undecaprenyl-diphospho-N-acetylmuramoyl-(N-acetylglucosamine)-L-alanyl-gamma-D-glutamyl-L-lysyl-(L-alanyl-L-alanyl)-D-alanyl-D-alanine; Undecaprenyl-diphospho-N-acetylmuramoyl-(N-acetylglucosamine)-L-alanyl-gamma-D-glutamyl-L-lysyl-(L-alanyl)-D-alanyl-D-alanine; di-trans,poly-cis-Undecaprenyl phosphate; di-trans,poly-cis-Undecaprenol; UDP-N-acetyl-alpha-D-muramoyl-L-alanyl-L-glutamate

The pathway described above: Peptidoglycan biosynthesis - Streptococcus suis A7 (serotype 2)
KEGG pathway ssf00550
Class: Metabolism > Glycan biosynthesis and metabolism

Peptidoglycan is a macromolecule made of long aminosugar strands cross-linked by short peptides. It forms the cell wall in bacteria surrounding the cytoplasmic membrane. The glycan strands are typically comprised of repeating N-acetylglucosamine (GlcNAc) and N-acetylmuramic acid (MurNAc) disaccharides. Each MurNAc is linked to a peptide of three to five amino acid residues. Disaccharide subunits are first assembled on the cytoplasmic side of the bacterial membrane on a polyisoprenoid anchor (lipid I and II). Polymerization of disaccharide subunits by transglycosylases and cross-linking of glycan strands by transpeptidases occur on the other side of the membrane. Bacterial cell wall biosynthesis inhibitors form a major class of antibiotics.

Related pathways:
  D-Amino acid metabolism; Amino sugar and nucleotide sugar metabolism; Terpenoid backbone biosynthesis
